Glutamate metabolism in an organism or community that the file does not name
Subsystem of BackhedF 2015 SID1 4M bin 20 (danielan49378-dotcom/spatial-dfba-microbiome), a genome-scale metabolic model of an organism or community that the file does not name. It holds 5 reactions and 6 genes.
The model file names no subsystems; reactions are grouped by the subsystem or pathway that their identifiers have in BiGG, VMH, KEGG or MetaCyc, so a group may be only a fragment of its pathway.

- L-glutamate + H+ => 4-Aminobutanoate + CO2 in the cytosol. Glutamate Decarboxylase (EC 4.1.1.15), no gene assigned.
- L-glutamine + H2O => L-glutamate + Ammonium in the cytosol. Glutaminase (EC 1.4.1.13, 1.4.7.1, 3.5.1.2), encoded by BackhedF_2015__SID1_4M__bin.20.fa.RAST.CDS.100.
- 2 L-glutamate + NADP+ <=> 2-Oxoglutarate + L-glutamine + H+ + NADPH in the cytosol. L-Glutamate:NADP+ oxidoreductase (transaminating), encoded by BackhedF_2015__SID1_4M__bin.20.fa.RAST.CDS.222 and BackhedF_2015__SID1_4M__bin.20.fa.RAST.CDS.221.
- L-glutamate + H2O + NADP+ <=> 2-Oxoglutarate + H+ + NADPH + Ammonium in the cytosol. Glutamate dehydrogenase (NADP) (EC 1.4.1.13, 1.4.1.3, 1.4.1.4), encoded by BackhedF_2015__SID1_4M__bin.20.fa.RAST.CDS.1112.
- ATP-energy + L-glutamate + Ammonium => ADP + L-glutamine + H+ + phosphate in the cytosol. Glutamine Synthetase (EC 6.3.1.2), encoded by BackhedF_2015__SID1_4M__bin.20.fa.RAST.CDS.883 or BackhedF_2015__SID1_4M__bin.20.fa.RAST.CDS.117.

Genes: BackhedF_2015__SID1_4M__bin.20.fa.RAST.CDS.100, BackhedF_2015__SID1_4M__bin.20.fa.RAST.CDS.222, BackhedF_2015__SID1_4M__bin.20.fa.RAST.CDS.221, BackhedF_2015__SID1_4M__bin.20.fa.RAST.CDS.883, BackhedF_2015__SID1_4M__bin.20.fa.RAST.CDS.117, BackhedF_2015__SID1_4M__bin.20.fa.RAST.CDS.1112